anandamide biosynthesis II in an organism or community that the file does not name
Subsystem of Leptolyngbya_sp.O-77 (paromita98/RECONSTRUCTION-OF-GENOME-SCALE-METABOLIC-MODEL), a genome-scale metabolic model of an organism or community that the file does not name. It holds 21 reactions and 2 genes.

- CDPcholine + 1,2-Diacyl-sn-glycerol => H+ + CMP + Lecithin in the cytosol. CDP-choline:1,2-diacyl-sn-glycerol cholinephosphotransferase (EC 2.7.8.2, 2.7.8.16), encoded by NZ_AP017367_1_2011380_2010484.
- Acyl-CoA + 2-Acyl-sn-glycerol 3-phosphate => H+ + CoA + 1,2-diacyl-sn-glycerol 3-phosphate in the cytosol. Acyl-CoA:2-acyl-sn-glycerol-3-phosphate O-acyltransferase (EC 2.3.1.51), encoded by NZ_AP017367_1_2674524_2673886.
- CDPcholine + 1-Alkyl-2-acetyl-sn-glycerol <=> H+ + CMP + 2-Acetyl-1-alkyl-sn-glycero-3-phosphocholine in the cytosol. CDP-choline:1-alkyl-2-acetylglycerol cholinephosphotransferase (EC 2.7.8.2, 2.7.8.16), encoded by NZ_AP017367_1_2011380_2010484.
- 1,2-Diacyl-sn-glycerol + CMP-2-trimethylaminoethylphosphonate <=> H+ + CMP + Diacylglyceryl-2-trimethylaminoethylphosphonate in the cytosol. CMP-N-trimethyl-2-aminoethylphosphonate:1,2-diacylglycerol cholinephosphotransferase (EC 2.7.8.2, 2.7.8.16), encoded by NZ_AP017367_1_2011380_2010484.
- CDPcholine + 1-Alkyl-2-acylglycerol <=> H+ + CMP + 1-Radyl-2-acyl-sn-glycero-3-phosphocholine in the cytosol. rxn07266 (EC 2.7.8.2, 2.7.8.16), encoded by NZ_AP017367_1_2011380_2010484.
- H+ + Dodecanoyl-ACP + 1-dodecanoyl-sn-glycerol 3-phosphate => ACP + 1,2-didodecanoyl-sn-glycerol 3-phosphate in the cytosol. 1-tetradecanoyl-sn-glycerol 3-phosphate O-acyltransferase (n-C12:0) (EC 2.3.1.51), encoded by NZ_AP017367_1_2674524_2673886.
- H+ + Myristoyl-ACP + 1-tetradecanoyl-sn-glycerol 3-phosphate <=> ACP + 1,2-ditetradecanoyl-sn-glycerol 3-phosphate in the cytosol. 1-tetradecanoyl-sn-glycerol 3-phosphate O-acyltransferase (n-C14:0) (EC 2.3.1.51), encoded by NZ_AP017367_1_2674524_2673886.
- Tetradecenoyl-ACP + 1-tetradec-7-enoyl-sn-glycerol 3-phosphate => ACP + 1,2-ditetradec-7-enoyl-sn-glycerol 3-phosphate in the cytosol. 1-tetradec-7-enoyl-sn-glycerol 3-phosphate O-acyltransferase (n-C14:1) (EC 2.3.1.51), encoded by NZ_AP017367_1_2674524_2673886.
- Palmitoyl-ACP + 1-hexadecanoyl-sn-glycerol 3-phosphate => ACP + 1,2-dihexadecanoyl-sn-glycerol 3-phosphate in the cytosol. 1-hexadecanoyl-sn-glycerol 3-phosphate O-acyltransferase (n-C16:0) (EC 2.3.1.51), encoded by NZ_AP017367_1_2674524_2673886.
- Hexadecenoyl-ACP + 1-hexadec-9-enoyl-sn-glycerol 3-phosphate => ACP + 1,2-dihexadec-9-enoyl-sn-glycerol 3-phosphate in the cytosol. 1-hexadec-7-enoyl-sn-glycerol 3-phosphate O-acyltransferase (n-C16:1) (EC 2.3.1.51), encoded by NZ_AP017367_1_2674524_2673886.
- H+ + Octadecanoyl-ACP + 1-octadecanoyl-sn-glycerol 3-phosphate => ACP + 1,2-dioctadecanoyl-sn-glycerol 3-phosphate in the cytosol. 1-octadecanoyl-sn-glycerol 3-phosphate O-acyltransferase (n-C18:0) (EC 2.3.1.51), encoded by NZ_AP017367_1_2674524_2673886.
- Octadecenoyl-ACP + 1-octadec-11-enoyl-sn-glycerol 3-phosphate => ACP + 1,2-dioctadec-11-enoyl-sn-glycerol 3-phosphate in the cytosol. 1-octadec-7-enoyl-sn-glycerol 3-phosphate O-acyltransferase (n-C18:1) (EC 2.3.1.51), encoded by NZ_AP017367_1_2674524_2673886.
- Palmitoyl-CoA + 1-hexadecanoyl-sn-glycerol 3-phosphate => CoA + 1,2-dihexadecanoyl-sn-glycerol 3-phosphate in the cytosol. palmitoyl-1-acylglycerol-3-phosphate O-acyltransferase (EC 2.3.1.51), encoded by NZ_AP017367_1_2674524_2673886.
- H+ + Myristoyl-CoA + 1-tetradecanoyl-sn-glycerol 3-phosphate => CoA + 1,2-ditetradecanoyl-sn-glycerol 3-phosphate in the cytosol. myristoyl-1-acylglycerol-3-phosphate O-acyltransferase (EC 2.3.1.51), encoded by NZ_AP017367_1_2674524_2673886.
- H+ + strcoa + 1-octadecanoyl-sn-glycerol 3-phosphate => CoA + 1,2-dioctadecanoyl-sn-glycerol 3-phosphate in the cytosol. stearoyl-1-acylglycerol-3-phosphate O-acyltransferase (EC 2.3.1.51), encoded by NZ_AP017367_1_2674524_2673886.
- fa11coa + 1-isoheptadecanoyl-sn-glycerol 3-phosphate => H+ + CoA + 1,2-diisoheptadecanoyl-sn-glycerol 3-phosphate in the cytosol. isoheptadecanoyl-1-acylglycerol-3-phosphate O-acyltransferase (EC 2.3.1.51), encoded by NZ_AP017367_1_2674524_2673886.
- fa12coa + 1-anteisoheptadecanoyl-sn-glycerol 3-phosphate => H+ + CoA + 1,2-dianteisoheptadecanoyl-sn-glycerol 3-phosphate in the cytosol. anteisoheptadecanoyl-1-acylglycerol-3-phosphate O-acyltransferase (EC 2.3.1.51), encoded by NZ_AP017367_1_2674524_2673886.
- fa1coa + 1-isotetradecanoyl-sn-glycerol 3-phosphate => H+ + CoA + 1,2-diisotetradecanoyl-sn-glycerol 3-phosphate in the cytosol. isotetradecanoyl-1-acylglycerol-3-phosphate O-acyltransferase (EC 2.3.1.51), encoded by NZ_AP017367_1_2674524_2673886.
- fa3coa + 1-isopentadecanoyl-sn-glycerol 3-phosphate => H+ + CoA + 1,2-diisopentadecanoyl-sn-glycerol 3-phosphate in the cytosol. isopentadecanoyl-1-acylglycerol-3-phosphate O-acyltransferase (EC 2.3.1.51), encoded by NZ_AP017367_1_2674524_2673886.
- fa4coa + 1-anteisopentadecanoyl-sn-glycerol 3-phosphate => H+ + CoA + 1,2-dianteisopentadecanoyl-sn-glycerol 3-phosphate in the cytosol. anteisopentadecanoyl-1-acylglycerol-3-phosphate O-acyltransferase (EC 2.3.1.51), encoded by NZ_AP017367_1_2674524_2673886.
- fa6coa + 1-isohexadecanoyl-sn-glycerol 3-phosphate => H+ + CoA + 1,2-diisohexadecanoyl-sn-glycerol 3-phosphate in the cytosol. isohexadecanoyl-1-acylglycerol-3-phosphate O-acyltransferase (EC 2.3.1.51), encoded by NZ_AP017367_1_2674524_2673886.